Cardiolipin Biosynthesis CL(22:6(4Z,7Z,10Z,13Z,16Z,19Z)/20:2(11Z,14Z)/18:2(9Z,12Z)/20:4(5Z,8Z,11Z,14Z)) (SMP0331615)

Organism: Mus musculus
Category: Metabolite Pathway / Metabolic

Description
Cardiolipin (CL) is an important component of the inner mitochondrial membrane where it constitutes about 20% of the total lipid composition. It is essential for the optimal function of numerous enzymes that are involved in mitochondrial energy metabolism (Wikipedia). Cardiolipin biosynthesis occurs mainly in the mitochondria, but there also exists an alternative synthesis route for CDP-diacylglycerol that takes place in the endoplasmic reticulum. This second route may supplement this pathway. All membrane-localized enzymes are coloured dark green in the image. First, dihydroxyacetone phosphate (or glycerone phosphate) from glycolysis is used by the cytosolic enzyme glycerol-3-phosphate dehydrogenase [NAD(+)] to synthesize sn-glycerol 3-phosphate. Second, the mitochondrial outer membrane enzyme glycerol-3-phosphate acyltransferase esterifies an acyl-group to the sn-1 position of sn-glycerol 3-phosphate to form 1-acyl-sn-glycerol 3-phosphate (lysophosphatidic acid or LPA). Third, the enzyme 1-acyl-sn-glycerol-3-phosphate acyltransferase converts LPA into phosphatidic acid (PA or 1,2-diacyl-sn-glycerol 3-phosphate) by esterifying an acyl-group to the sn-2 position of the glycerol backbone. PA is then transferred to the inner mitochondrial membrane to continue cardiolipin synthesis. Fourth, magnesium-dependent phosphatidate cytidylyltransferase catalyzes the conversion of PA into CDP-diacylglycerol. Fifth, CDP-diacylglycerol--glycerol-3-phosphate 3-phosphatidyltransferase synthesizes phosphatidylglycerophosphate (PGP). Sixth, phosphatidylglycerophosphatase and protein-tyrosine phosphatase dephosphorylates PGP to form phosphatidylglycerol (PG). Last, cardiolipin synthase catalyzes the synthesis of cardiolipin by transferring a phosphatidyl group from a second CDP-diacylglycerol to PG. It requires a divalent metal cation cofactor.

References
PMID 3027100, PMID 3755721, PMID 3015943, PMID 1721057, PMID 16682971, PMID 16141072